KBase model GCF_000400955.1: Cysteine and methionine metabolism
Organism: Spiroplasma syrphidicola EA-1
6 reactions and 3 genes.
The model file names no subsystems; reactions are grouped by the subsystem or pathway that their identifiers have in BiGG, VMH, KEGG or MetaCyc, so a group may be only a fragment of its pathway.

1. Methylthioadenosine methylthioribohydrolase (rxn01021_c0), EC 3.2.2.16, 3.2.2.9
   H2O + 5-Methylthioadenosine <-> Adenine + 5-Methylthio-D-ribose  (cytosol)
   Genes: SSYRP_RS02170 and SSYRP_RS02820

2. S-Adenosyl-L-homocysteine homocysteinylribohydrolase (rxn00143_c0), EC 3.2.2.9
   H2O + S-Adenosyl-homocysteine <-> Adenine + S-Ribosylhomocysteine  (cytosol)
   Genes: SSYRP_RS02170 and SSYRP_RS02820

3. S-adenosyl-L-methionine methylthioadenosine-lyase (1-aminocyclopropane-1-carboxylate-forming) (rxn00128_c0), EC 4.4.1.14
   H+ + 5-Methylthioadenosine + 1-Aminocyclopropane-1-carboxylate -> S-Adenosyl-L-methionine  (cytosol)

4. 5-Methyltetrahydrofolate:L-homocysteine S-methyltransferase (rxn00693_c0), EC 2.1.1.13
   Homocysteine + 5-Methyltetrahydrofolate -> L-Methionine + Tetrahydrofolate  (cytosol)

5. ATP:L-methionine S-adenosyltransferase (rxn00126_c0), EC 2.5.1.6
   H2O + ATP + L-Methionine -> Phosphate + PPi + S-Adenosyl-L-methionine + H+  (cytosol)
   Genes: SSYRP_RS00620

6. L-Cysteine hydrogen-sulfide-lyase (deaminating; pyruvate-forming) (rxn00566_c0), EC 4.1.99.1, 4.4.1.1, 4.4.1.28
   NH3 + Pyruvate + H+ + H2S -> H2O + L-Cysteine  (cytosol)

Genes: SSYRP_RS02170, SSYRP_RS02820, SSYRP_RS00620